Path2Models BMID000000141687: Tryptophan metabolism
Organism: Rubrobacter xylanophilus (strain DSM 9941 / NBRC 16129)
16 reactions and 32 genes.
The model assigns no subsystems; reactions are grouped by the KEGG pathway of their KEGG reaction, so a group may be only a fragment of its pathway. Arrows are two-way because the pipeline did not curate directions.

reaction | equation | compartment | EC | gene rule | PMID
MNXR1863_i: (S)-3-Hydroxybutanoyl-CoA hydro-lyase | H2O + crotonoyl-CoA(4-) ⇌ (S)-3-hydroxybutanoyl-CoA(4-) | intracellular | 4.2.1.-, 4.2.1.116, 4.2.1.17, 4.2.1.55 | Rxyl_2453 or Rxyl_2368 or MetaCyc_GH8O_1902_MONOMER | -
MNXR2899_i: (S)-3-Hydroxybutanoyl-CoA:NAD+ oxidoreductase | H(+) + NADH(2-) + acetoacetyl-CoA(4-) ⇌ (S)-3-hydroxybutanoyl-CoA(4-) + NAD(+) | intracellular | 1.1.1.157, 1.1.1.211, 1.1.1.35 | Rxyl_2057 or Rxyl_2453 or Rxyl_1761 or Rxyl_2336 | -
MNXR103_i: 2-oxoadipate dehydrogenase complex | CoA + 2-oxoadipate(2-) + NAD(+) ⇌ NADH(2-) + CO(2) + glutaryl-CoA(5-) | intracellular | 1.2.1.52, 1.2.4.2, 1.8.1.4, 2.3.1.61 | Rxyl_2535 | -
MNXR58248_i: Glutaryl-CoA:(acceptor) 2,3-oxidoreductase (decarboxylating) | CO(2) + crotonoyl-CoA(4-) + a reduced electron-transfer flavoprotein ⇌ Electron-transferring flavoprotein + glutaryl-CoA(5-) | intracellular | 1.3.8.6, 1.3.99.7 | Rxyl_1746 or Rxyl_2061 | -
MNXR279_i: 5-Hydroxykynurenamine decarboxy-lyase | H(+) + 5-hydroxy-L-kynurenine ⇌ CO(2) + 5-hydroxykynurenamine | intracellular | 4.1.1.28 | Rxyl_1038 | -
MNXR272_i: 5-Hydroxy-L-tryptophan decarboxy-lyase | H(+) + 5-hydroxy-L-tryptophan zwitterion ⇌ CO(2) + serotonin | intracellular | 4.1.1.28 | Rxyl_1038 or MetaCyc_GH8O_1055_MONOMER | -
MNXR55825_i: 2-Amino-3-carboxymuconate semialdehyde carboxy-lyase | 2 H(+) + cis,cis-2-amino-3-(3-oxoprop-1-enyl)but-2-enedioate ⇌ CO(2) + 2-aminomuconic 6-semialdehyde | intracellular | 4.1.1.45 | Rxyl_2240 or MetaCyc_GH8O_2286_MONOMER | -
MNXR3344_i: L-Tryptophan decarboxy-lyase | H(+) + L-tryptophan zwitterion ⇌ CO(2) + tryptaminium | intracellular | 4.1.1.28 | Rxyl_1038 or MetaCyc_GH8O_1055_MONOMER | -
MNXR654_i: Indole-3-acetaldehyde:NAD+ oxidoreductase | H2O + indole-3-acetaldehyde + NAD(+) ⇌ 2 H(+) + NADH(2-) + indole-3-acetate | intracellular | 1.2.1.3 | Rxyl_0544 or Rxyl_2925 or MetaCyc_GH8O_549_MONOMER | -
MNXR55042_i: Indole-3-acetamide amidohydrolase | H2O + indole-3-acetamide ⇌ NH4(+) + indole-3-acetate | intracellular | 3.5.1.4 | Rxyl_0238 or Rxyl_0468 or Rxyl_1701 or Rxyl_1878 or MetaCyc_GH8O_241_MONOMER or MetaCyc_GH8O_473_MONOMER or MetaCyc_GH8O_1735_MONOMER | -
MNXR3912_i: 3-Indoleacetonitrile aminohydrolase | H(+) + indole-3-acetonitrile + 2 H2O ⇌ H(+) + NH4(+) + indole-3-acetate | intracellular | 3.5.5.1 | Rxyl_0235 or MetaCyc_GH8O_1281_MONOMER or MetaCyc_GH8O_238_MONOMER | -
MNXR275_i: 5-Hydroxyindoleacetaldehyde:NAD+ oxidoreductase | 2 H(+) + NADH(2-) + (5-hydroxyindol-3-yl)acetate ⇌ (5-hydroxyindol-3-yl)acetaldehyde + H2O + NAD(+) | intracellular | 1.2.1.3 | Rxyl_0544 or Rxyl_2925 or MetaCyc_GH8O_549_MONOMER | -
MNXR274_i: 5-hydroxyindoleacetaldehyde:oxygen oxidoreductase | H(+) + (5-hydroxyindol-3-yl)acetate + hydrogen peroxide ⇌ (5-hydroxyindol-3-yl)acetaldehyde + H2O + dioxygen | intracellular | 1.2.3.1 | Rxyl_0544 or Rxyl_2925 | -
MNXR341_i: Acetyl-CoA:acetyl-CoA C-acetyltransferase | CoA + acetoacetyl-CoA(4-) ⇌ 2 acetyl-CoA(4-) | intracellular | 2.3.1.16, 2.3.1.9 | Rxyl_1582 or Rxyl_1842 or Rxyl_2389 or Rxyl_2530 | -
MNXR15529_i: Indole-3-acetamide hydro-lyase | indole-3-acetamide ⇌ indole-3-acetonitrile + H2O | intracellular | 4.2.1.84 | Rxyl_2315 or MetaCyc_GH8O_2365_MONOMER | -
MNXR4558_i: R04293 | H2O + quinolinate(2-) ⇌ cis,cis-2-amino-3-(3-oxoprop-1-enyl)but-2-enedioate | intracellular | - | - | -

Genes: Rxyl_2057, Rxyl_2453, Rxyl_1761, Rxyl_2336, Rxyl_2368, MetaCyc_GH8O_1902_MONOMER, Rxyl_1582, Rxyl_1842, Rxyl_2389, Rxyl_2530, Rxyl_1746, Rxyl_2061, Rxyl_1038, MetaCyc_GH8O_1055_MONOMER, Rxyl_2535, Rxyl_2240, MetaCyc_GH8O_2286_MONOMER, Rxyl_0544, Rxyl_2925, MetaCyc_GH8O_549_MONOMER, Rxyl_2315, MetaCyc_GH8O_2365_MONOMER, Rxyl_0238, Rxyl_0468, Rxyl_1701, Rxyl_1878, MetaCyc_GH8O_241_MONOMER, MetaCyc_GH8O_473_MONOMER, MetaCyc_GH8O_1735_MONOMER, Rxyl_0235, MetaCyc_GH8O_1281_MONOMER, MetaCyc_GH8O_238_MONOMER